One subsystem of Model Exported from COBRA Toolbox (felipeg210303/GEMcompare), a genome-scale metabolic model of Bacillus subtilis subsp. subtilis str. 168: 203 reactions and 185 genes (part 3 of 3).

130. Cystathionine beta-synthase (EC 4.2.1.22)
   L-Homocysteine|L-2-Amino-4-mercaptobutyric acid|L-homocysteine + L-Serine|L-2-Amino-3-hydroxypropionic acid|L-3-Hydroxy-alanine|L-serine|Serine|l-serine|2-Amino-3-hydroxypropionic acid|3-Hydroxyalanine|serine|DL-Serine ⇌ Cystathionine|L-Cystathionine|cystathionine + H2O|Water|HO-|OH-|h2o  (unknown or cytosol or extracellular)
   Genes: mccA [BSU27260]

131. Cystathionine gamma-lyase (EC 4.4.1.1)
   Cystathionine|L-Cystathionine|cystathionine + H2O|Water|HO-|OH-|h2o → 2-Oxobutanoate|2-Ketobutyric acid|2-Oxobutyric acid|2-Oxobutyrate|2-Oxobutanoic acid|alpha-Ketobutyric acid|alpha-Ketobutyrate|2-oxobutanoate + L-Cysteine|L-2-Amino-3-mercaptopropionic acid|L-cysteine|l-cysteine + NH3|Ammonia|Ammonium|NH4+|NH4plus|nh4+  (unknown or cytosol or extracellular)
   Genes: mccB [BSU27250]

132. Cystathionine beta-lyase (EC 4.4.1.8)
   Cystathionine|L-Cystathionine|cystathionine + H2O|Water|HO-|OH-|h2o → L-Homocysteine|L-2-Amino-4-mercaptobutyric acid|L-homocysteine + NH3|Ammonia|Ammonium|NH4+|NH4plus|nh4+ + Pyruvate|Pyruvic acid|2-Oxopropanoate|2-Oxopropanoic acid|Pyroracemic acid|pyruvate  (unknown or cytosol or extracellular)
   Genes: metC [BSU11880]

133. Methionine synthase II (cobalamin-independent)
   5-Methyltetrahydrofolate|5-methyltetrahydrofolate + L-Homocysteine|L-2-Amino-4-mercaptobutyric acid|L-homocysteine ⇌ L-Methionine|Methionine|L-2-Amino-4methylthiobutyric acid|2-Amino-4-(methylthio)butyric acid|L-methionine|methionine|l-methionine + Tetrahydrofolate|5,6,7,8-Tetrahydrofolate|Tetrahydrofolic acid|THF|(6S)-Tetrahydrofolate|(6S)-Tetrahydrofolic acid|(6S)-THFA|tetrahydrofolate|5-6-7-8-Tetrahydrofolate|thf  (unknown or cytosol or extracellular)
   Genes: metE [BSU13180] or (yxjH [BSU38950] and yxjG [BSU38960])

134. Peptide methionine sulfoxide reductase MsrA (EC 1.8.4.11)
   H2O|Water|HO-|OH-|h2o + L-Methionine|Methionine|L-2-Amino-4methylthiobutyric acid|2-Amino-4-(methylthio)butyric acid|L-methionine|methionine|l-methionine + trdox|Oxidized thioredoxin|Thioredoxin disulfide|Thioredoxin sulfide|Oxidizedthioredoxin|oxidized thioredoxin ⇌ L-Methionine S-oxide + trdrd|Reduced thioredoxin|Thioredoxin|Reducedthioredoxin|reduced thioredoxin  (unknown or cytosol or extracellular)
   Genes: msrA [BSU21690]

135. Adenylyl-sulfate reductase [thioredoxin] (EC 1.8.4.10)|Phosphoadenylyl-sulfate reductase [thioredoxin] (EC 1.8.4.8)
   3'-Phosphoadenylyl sulfate|3'-Phosphoadenosine 5'-phosphosulfate|3'-Phospho-5'-adenylyl sulfate|PAPS|3-Phosphoadenylylsulfate|3-phospho-adenylylsulfate|3-phosphoadenylyl sulfate + trdrd|Reduced thioredoxin|Thioredoxin|Reducedthioredoxin|reduced thioredoxin → Sulfite|Hydrogen sulfite|HSO3-|Sulfite (HSO3)-|Bisulfite|sulfite|H2SO3 + Adenosine 3',5'-bisphosphate|PAP|3'-Phosphoadenylate|Phosphoadenosine phosphate|adenosine 3',5'-bisphosphate|Adenosine3-5-bisphosphate + trdox|Oxidized thioredoxin|Thioredoxin disulfide|Thioredoxin sulfide|Oxidizedthioredoxin|oxidized thioredoxin  (unknown or cytosol or extracellular)
   Genes: cysH [BSU15570] or yitB [BSU10930]

136. Peptide methionine sulfoxide reductase msrB (EC 1.8.4.12)
   L-methionine R-oxide + trdrd|Reduced thioredoxin|Thioredoxin|Reducedthioredoxin|reduced thioredoxin ⇌ H2O|Water|HO-|OH-|h2o + L-Methionine|Methionine|L-2-Amino-4methylthiobutyric acid|2-Amino-4-(methylthio)butyric acid|L-methionine|methionine|l-methionine + trdox|Oxidized thioredoxin|Thioredoxin disulfide|Thioredoxin sulfide|Oxidizedthioredoxin|oxidized thioredoxin  (unknown or cytosol or extracellular)
   Genes: msrB [BSU21680]

137. Cystathionine gamma-synthase (EC 2.5.1.48)
   H2O|Water|HO-|OH-|h2o + O-Succinyl-L-homoserine|O-succinyl-L-homoserine → 2-Oxobutanoate|2-Ketobutyric acid|2-Oxobutyric acid|2-Oxobutyrate|2-Oxobutanoic acid|alpha-Ketobutyric acid|alpha-Ketobutyrate|2-oxobutanoate + H+|h+ + NH3|Ammonia|Ammonium|NH4+|NH4plus|nh4+ + Succinate|Succinic acid|Butanedionic acid|Ethylenesuccinic acid|succinate  (unknown or cytosol or extracellular)
   Genes: metI [BSU11870]

138. 3-hydroxyacyl-CoA dehydrogenase (EC 1.1.1.35)|Enoyl-CoA hydratase [isoleucine degradation] (EC 4.2.1.17)
   (S)-3-Hydroxytetradecanoyl-CoA + NAD+|NAD|Nicotinamide adenine dinucleotide|DPN|Diphosphopyridine nucleotide|Nadide|Nicotinamideadeninedinucleotide|nad ⇌ 3-Oxotetradecanoyl-CoA|3-oxotetradecanoyl-coa + H+|h+ + NADH|DPNH|Nicotinamide adenine dinucleotide - reduced|Nicotinamideadeninedinucleotide-reduced|nadh  (unknown or cytosol or extracellular)
   Genes: fadN [BSU32840]

139. 2,3-diketo-5-methylthiopentyl-1-phosphate enolase
   2-Hydroxy-3-keto-5-methylthiopentenyl-1-phosphate|2-Hydroxy-5-(methylthio)-3-oxopent-1-enyl phosphate|2-hydroxy-3-keto-5-methylthiopentenyl-1-phosphate + H+|h+ → 2,3-Diketo-5-methylthiopentyl-1-phosphate|5-(Methylthio)-2,3-dioxopentyl phosphate|2,3-diketo-5-methylthio-1-phosphopentane|2,3-diketo5-methylthio-1-phosphopentane|2,3-diketo-5-methylthiopentyl-1-phosphate|2-3-diketo-5-methylthio-1-phosphopentane  (unknown or cytosol or extracellular)
   Genes: mtnW [BSU13590]

140. Aminoglycoside 6-adenylyltransferase (EC 2.7.7.-)
   ATP|Adenosine 5'-triphosphate|atp + H+|h+ + L-Serine|L-2-Amino-3-hydroxypropionic acid|L-3-Hydroxy-alanine|L-serine|Serine|l-serine|2-Amino-3-hydroxypropionic acid|3-Hydroxyalanine|serine|DL-Serine → Pyrophosphate|Pyrophosphoric acid|Diphosphate|PPi|diphosphate|pyrophosphate + (L-Seryl)adenylate  (unknown or cytosol or extracellular)
   Genes: aadK [BSU26790]

141. Threonine synthase (EC 4.2.3.1)
   H2O|Water|HO-|OH-|h2o + O-Phospho-L-homoserine|O-phospho-L-homoserine|o-phospho-l-homoserine → H+|h+ + Orthophosphate|Phosphate|Phosphoric acid|Orthophosphoric acid|phosphate|pi + L-Threonine|2-Amino-3-hydroxybutyric acid|L-threonine|threonine|l-threonine  (unknown or cytosol or extracellular)
   Genes: thrC [BSU32250]

142. Threonine dehydratase biosynthetic (EC 4.3.1.19)
   L-Threonine|2-Amino-3-hydroxybutyric acid|L-threonine|threonine|l-threonine → 2-Oxobutanoate|2-Ketobutyric acid|2-Oxobutyric acid|2-Oxobutyrate|2-Oxobutanoic acid|alpha-Ketobutyric acid|alpha-Ketobutyrate|2-oxobutanoate + NH3|Ammonia|Ammonium|NH4+|NH4plus|nh4+  (unknown or cytosol or extracellular)
   Genes: ilvA [BSU21770]

143. 2-keto-3-deoxy-D-arabino-heptulosonate-7-phosphate synthase I beta (EC 2.5.1.54)|Chorismate mutase I (EC 5.4.99.5)
   D-Erythrose 4-phosphate|D-Erythrose4-phosphate|D-erythrose 4-phosphate + H2O|Water|HO-|OH-|h2o + Phosphoenolpyruvate|Phosphoenolpyruvic acid|PEP|phosphoenolpyruvate → 2-Dehydro-3-deoxy-D-arabino-heptonate 7-phosphate|3-Deoxy-D-arabino-hept-2-ulosonate 7-phosphate|3-Deoxy-arabino-heptulonate 7-phosphate|3-Deoxy-D-arabino-heptulosonic acid 7-phosphate|DAHP|2-Dahp|2-Dehydro-3-deoxy-D-arabino-heptonate7-phosphate|2-dehydro-3-deoxy-D-arabino-heptonate 7-phosphate|3-deoxy-d-arabino-heptulosonate-7-phosphate + Orthophosphate|Phosphate|Phosphoric acid|Orthophosphoric acid|phosphate|pi  (unknown or cytosol or extracellular)
   Genes: aroX [BSU29750]

144. 3-dehydroquinate synthase (EC 4.2.3.4)
   2-Dehydro-3-deoxy-D-arabino-heptonate 7-phosphate|3-Deoxy-D-arabino-hept-2-ulosonate 7-phosphate|3-Deoxy-arabino-heptulonate 7-phosphate|3-Deoxy-D-arabino-heptulosonic acid 7-phosphate|DAHP|2-Dahp|2-Dehydro-3-deoxy-D-arabino-heptonate7-phosphate|2-dehydro-3-deoxy-D-arabino-heptonate 7-phosphate|3-deoxy-d-arabino-heptulosonate-7-phosphate → 3-Dehydroquinate|5-Dehydroquinate|3-Dehydroquinic acid|5-Dehydroquinic acid|3-dehydroquinate + H+|h+ + Orthophosphate|Phosphate|Phosphoric acid|Orthophosphoric acid|phosphate|pi  (unknown or cytosol or extracellular)
   Genes: aroB [BSU22700]

145. 3-dehydroquinate dehydratase I (EC 4.2.1.10);3-dehydroquinate dehydratase II (EC 4.2.1.10)(BSU24470)
   3-Dehydroquinate|5-Dehydroquinate|3-Dehydroquinic acid|5-Dehydroquinic acid|3-dehydroquinate ⇌ 3-Dehydroshikimate|3-dehydroshikimate|3-dehydro-shikimate + H2O|Water|HO-|OH-|h2o  (unknown or cytosol or extracellular)
   Genes: aroC [BSU23080] or yqhS [BSU24470]

146. Methylglutaconyl-CoA hydratase (EC 4.2.1.18)
   (S)-3-Hydroxy-3-methylglutaryl-CoA|Hydroxymethylglutaryl-CoA|Hydroxymethylglutaroyl coenzyme A|HMG-CoA|3-Hydroxy-3-methylglutaryl-CoA|3-hydroxy-3-methylglutaryl-CoA|(S)-3-hydroxy-3-methylglutaryl-CoA ⇌ 3-Methylglutaconyl-CoA|trans-3-Methylglutaconyl-CoA|3-methylglutaconyl-CoA + H2O|Water|HO-|OH-|h2o  (unknown or cytosol or extracellular)
   Genes: ldeF [BSU18220]

147. Imidazolonepropionase (EC 3.5.2.7)
   4-Imidazolone-5-propanoate|4-Imidazolone-5-propionic acid|4,5-Dihydro-4-oxo-5-imidazolepropanoate + H2O|Water|HO-|OH-|h2o → N-Formimino-L-glutamate|N-Formimidoyl-L-glutamate|N-formimino-L-glutamate  (unknown or cytosol or extracellular)
   Genes: hutI [BSU39370]

148. Phenethylamine:oxygen oxidoreductase (deaminating)
   H2O|Water|HO-|OH-|h2o + Oxygen|O2|o2|dioxygen + Phenethylamine|2-Phenylethylamine|beta-Phenylethylamine|Phenylethylamine → H2O2|Hydrogen peroxide|Oxydol|Hydrogenperoxide|h2o2 + NH3|Ammonia|Ammonium|NH4+|NH4plus|nh4+ + Phenylacetaldehyde|alpha-Tolualdehyde|phenylacetaldehyde  (unknown or cytosol or extracellular)

149. Phosphoserine phosphatase rsbX (EC 3.1.3.3)
   H2O|Water|HO-|OH-|h2o + D-O-Phosphoserine → H+|h+ + Orthophosphate|Phosphate|Phosphoric acid|Orthophosphoric acid|phosphate|pi + D-Serine|d-serine  (unknown or cytosol or extracellular)
   Genes: rsbX [BSU04740]

150. D-serine dehydratase (EC 4.3.1.18)
   D-Serine|d-serine → NH3|Ammonia|Ammonium|NH4+|NH4plus|nh4+ + Pyruvate|Pyruvic acid|2-Oxopropanoate|2-Oxopropanoic acid|Pyroracemic acid|pyruvate  (unknown or cytosol or extracellular)
   Genes: dsdA [BSU23770]

151. Urocanate hydratase (EC 4.2.1.49)
   4-Imidazolone-5-propanoate|4-Imidazolone-5-propionic acid|4,5-Dihydro-4-oxo-5-imidazolepropanoate ⇌ H2O|Water|HO-|OH-|h2o + Urocanate|Urocanic acid|urocanate  (unknown or cytosol or extracellular)
   Genes: hutU [BSU39360]

152. histidinol-phosphatase (EC 3.1.3.15)
   H2O|Water|HO-|OH-|h2o + L-Histidinol phosphate|L-histidinol-phosphate|l-histidinol-phosphate → H+|h+ + L-Histidinol|L-histidinol + Orthophosphate|Phosphate|Phosphoric acid|Orthophosphoric acid|phosphate|pi  (unknown or cytosol or extracellular)
   Genes: hisK [BSU29620]

153. Isochorismatase (EC 3.3.2.1) of siderophore biosynthesis;Isochorismatase (EC 3.3.2.1)(BSU05070)
   H2O|Water|HO-|OH-|h2o + Isochorismate|Isochorismic acid|isochorismate → 2,3-Dihydro-2,3-dihydroxybenzoate|2,3-Dihydroxy-2,3-dihydrobenzoate|2,3-dihydro-2,3-dihydroxybenzoate + Pyruvate|Pyruvic acid|2-Oxopropanoate|2-Oxopropanoic acid|Pyroracemic acid|pyruvate  (unknown or cytosol or extracellular)
   Genes: dhbB [BSU31970] or yddQ [BSU05070]

154. Aliphatic amidase amiE (EC 3.5.1.4)
   H2O|Water|HO-|OH-|h2o + Indole-3-acetamide → Indole-3-acetate|Indole-3-acetic acid|(Indol-3-yl)acetate|Indoleacetate|Indoleacetic acid + NH3|Ammonia|Ammonium|NH4+|NH4plus|nh4+  (unknown or cytosol or extracellular)
   Genes: mtnU [BSU13570]

155. Enoyl-CoA hydratase (EC 4.2.1.17);enoyl-CoA hydratase(BSU17160);enoyl-CoA hydratase(BSU09880)
   2-Methylprop-2-enoyl-CoA|Methacrylyl-CoA|Methylacrylyl-CoA|methylacrylyl-CoA + H2O|Water|HO-|OH-|h2o ⇌ (S)-3-Hydroxyisobutyryl-CoA  (unknown or cytosol or extracellular)
   Genes: fadB [BSU28540] or pksH [BSU17160] or yhaR [BSU09880] or pksI [BSU17170]

156. 2,3,4,5-tetrahydropyridine-2,6-dicarboxylate N-acetyltransferase (EC 2.3.1.89)
   Acetyl-CoA|Acetyl coenzyme A|acetyl-coA|acetyl-CoA|acetyl-coa + H2O|Water|HO-|OH-|h2o + 2,3,4,5-Tetrahydrodipicolinate|delta1-Piperidine-2,6-dicarboxylate|L-2,3,4,5-Tetrahydrodipicolinate|(S)-2,3,4,5-Tetrahydropyridine-2,6-dicarboxylate|2-3-4-5-Tetrahydrodipicolinate|tetrahydrodipicolinate → N-Acetyl-L-2-amino-6-oxopimelate|L-2-Acetamido-6-oxoheptanedioate|L-2-Acetamido-6-oxopimelate + CoA|Coenzyme A|CoA-SH|CoenzymeA|coA|coenzyme a  (unknown or cytosol or extracellular)
   Genes: dapH [BSU14180]

157. N-acetyl-L,L-diaminopimelate aminotransferase homolog (EC 2.6.1.-);N-acetyl-L,L-diaminopimelate aminotransferase (EC 2.6.1.-)(BSU14000)
   N-Acetyl-L-2-amino-6-oxopimelate|L-2-Acetamido-6-oxoheptanedioate|L-2-Acetamido-6-oxopimelate + L-Glutamate|L-Glutamic acid|L-Glutaminic acid|L-glutamate|GLU|Glutamate|l-glutamate|Glutaminic acid|2-Aminoglutaric acid|glutamate|DL-Glutamate|DL-Glutaminic acid → 2-Oxoglutarate|Oxoglutaric acid|2-Ketoglutaric acid|alpha-Ketoglutaric acid|2-oxoglutarate + N6-Acetyl-LL-2,6-diaminoheptanedioate|N2-Acetyl-LL-2,6-diaminoheptanedioate|N6-Acetyl-LL-2,6-diaminopimelate|N2-Acetyl-LL-2,6-diaminopimelate|N6-Acetyl-L-2,6-diaminoheptanedioate|N6-Acetyl-L-2,6-diaminopimelate|N-Acetyl-LL-2,6-diaminoheptanedioate|N-acetyl-LL-2,6-diaminopimelate  (unknown or cytosol or extracellular)
   Genes: dapX [BSU14000] or yugH [BSU31400]

158. Branched-chain amino acid aminotransferase (EC 2.6.1.42)
   2-Oxoglutarate|Oxoglutaric acid|2-Ketoglutaric acid|alpha-Ketoglutaric acid|2-oxoglutarate + L-Isoleucine|2-Amino-3-methylvaleric acid|L-isoleucine|l-iso-leucine → (S)-3-Methyl-2-oxopentanoic acid|3-Methyl-2-oxopentanoate|(S)-3-Methyl-2-oxopentanoate|(3S)-3-Methyl-2-oxopentanoic acid|(3S)-3-Methyl-2-oxopentanoate|S-3-Methyl-2-oxopentanoate|3MOP|2-Oxo-3-methylvalerate|3-methyl-2-oxopentanoate|2-keto-3-methylvalerate|2-keto-3-methyl-valerate + L-Glutamate|L-Glutamic acid|L-Glutaminic acid|L-glutamate|GLU|Glutamate|l-glutamate|Glutaminic acid|2-Aminoglutaric acid|glutamate|DL-Glutamate|DL-Glutaminic acid  (unknown or cytosol or extracellular)
   Genes: ilvE [BSU02390] or ilvK [BSU38550]

159. Aspartate aminotransferase (EC 2.6.1.1)
   4-Hydroxy-L-glutamate|4-Hydroxy-L-glutamic acid|L-erythro-4-Hydroxyglutamate + 2-Oxoglutarate|Oxoglutaric acid|2-Ketoglutaric acid|alpha-Ketoglutaric acid|2-oxoglutarate ⇌ 4-Hydroxy-2-oxoglutarate|4-Hydroxy-2-oxoglutaric acid|D-4-Hydroxy-2-oxoglutarate + L-Glutamate|L-Glutamic acid|L-Glutaminic acid|L-glutamate|GLU|Glutamate|l-glutamate|Glutaminic acid|2-Aminoglutaric acid|glutamate|DL-Glutamate|DL-Glutaminic acid  (unknown or cytosol or extracellular)
   Genes: bacF [BSU37690] or aspB [BSU22370]

160. D-alanine aminotransferase (EC 2.6.1.21) (D-aspartate aminotransferase) (D-amino acid aminotransferase) (D-amino acid transaminase) (DAAT)
   4-Hydroxy-2-oxoglutarate|4-Hydroxy-2-oxoglutaric acid|D-4-Hydroxy-2-oxoglutarate + D-Aspartate|D-Aspartic acid ⇌ 4-Hydroxy-L-glutamate|4-Hydroxy-L-glutamic acid|L-erythro-4-Hydroxyglutamate + Oxaloacetate|Oxalacetic acid|Oxaloacetic acid|2-Oxobutanedioic acid|Oxosuccinic acid|keto-Oxaloacetate|oxaloacetate  (unknown or cytosol or extracellular)
   Genes: dat [BSU09670]

161. Biosynthetic Aromatic amino acid aminotransferase beta (EC 2.6.1.57)|histidinol-phosphate aminotransferase (EC 2.6.1.9)
   L-Arogenate|L-Arogenic acid|Pretyrosine|l-arogenate + Oxaloacetate|Oxalacetic acid|Oxaloacetic acid|2-Oxobutanedioic acid|Oxosuccinic acid|keto-Oxaloacetate|oxaloacetate ⇌ L-Aspartate|L-Aspartic acid|2-Aminosuccinic acid|L-aspartate|Aspartate|Aspartic acid|aspartate|l-aspartate + Prephenate|Prephenic acid|prephenate|prephenate-phe|prephenate-tyr  (unknown or cytosol or extracellular)
   Genes: hisC [BSU22620]

162. Argininosuccinate synthase (EC 6.3.4.5)
   L-Aspartate|L-Aspartic acid|2-Aminosuccinic acid|L-aspartate|Aspartate|Aspartic acid|aspartate|l-aspartate + ATP|Adenosine 5'-triphosphate|atp + L-Citrulline|2-Amino-5-ureidovaleric acid|Citrulline|L-citrulline|citrulline → AMP|Adenosine 5'-monophosphate|Adenylic acid|Adenylate|5'-AMP|5'-Adenylic acid|5'-Adenosine monophosphate|Adenosine 5'-phosphate|amp + N-(L-Arginino)succinate|N(omega)-(L-Arginino)succinate|L-Argininosuccinate|L-Argininosuccinic acid|L-Arginosuccinic acid|N-omega-(L-Arginino)succinate|L-argininosuccinate|2-(Nomega-L-Arginino)succinate|l-arginino-succinate + Pyrophosphate|Pyrophosphoric acid|Diphosphate|PPi|diphosphate|pyrophosphate  (unknown or cytosol or extracellular)
   Genes: argG [BSU29450]

163. Prephenate dehydrogenase (EC 1.3.1.12)
   NAD+|NAD|Nicotinamide adenine dinucleotide|DPN|Diphosphopyridine nucleotide|Nadide|Nicotinamideadeninedinucleotide|nad + Prephenate|Prephenic acid|prephenate|prephenate-phe|prephenate-tyr → 3-(4-Hydroxyphenyl)pyruvate|4-Hydroxyphenylpyruvate|p-Hydroxyphenylpyruvic acid|3--4-Hydroxyphenylpyruvate|4-hydroxyphenylpyruvate|p-hydroxyphenylpyruvate + CO2|Carbon dioxide|co2 + NADH|DPNH|Nicotinamide adenine dinucleotide - reduced|Nicotinamideadeninedinucleotide-reduced|nadh  (unknown or cytosol or extracellular)
   Genes: tyrA [BSU22610]

164. Glutamine-dependent 2-keto-4-methylthiobutyrate transaminase
   4-Methylthio-2-oxobutanoic acid|2-keto-4-methylthiobutyrate|4-Methylthio-2-oxobutanoate|4-methylthio 2-oxobutyrate + L-Glutamate|L-Glutamic acid|L-Glutaminic acid|L-glutamate|GLU|Glutamate|l-glutamate|Glutaminic acid|2-Aminoglutaric acid|glutamate|DL-Glutamate|DL-Glutaminic acid ⇌ 2-Oxoglutarate|Oxoglutaric acid|2-Ketoglutaric acid|alpha-Ketoglutaric acid|2-oxoglutarate + L-Methionine|Methionine|L-2-Amino-4methylthiobutyric acid|2-Amino-4-(methylthio)butyric acid|L-methionine|methionine|l-methionine  (unknown or cytosol or extracellular)
   Genes: mtnE [BSU13580]

165. L-amino acid ligase (Gly-Met)
   ATP|Adenosine 5'-triphosphate|atp + Glycine|Aminoacetic acid|Gly|glycine + L-Methionine|Methionine|L-2-Amino-4methylthiobutyric acid|2-Amino-4-(methylthio)butyric acid|L-methionine|methionine|l-methionine → ADP|Adenosine 5'-diphosphate|adp + Gly-Met + H+|h+ + Orthophosphate|Phosphate|Phosphoric acid|Orthophosphoric acid|phosphate|pi  (unknown or cytosol or extracellular)

166. L-alanoyl-D-glutamate peptidase, EC 3.4.13.18
   H2O|Water|HO-|OH-|h2o + L-alanine-L-glutamate ⇌ L-Alanine|L-2-Aminopropionic acid|L-alpha-Alanine|L-alanine|ALA|l-alanine + L-Glutamate|L-Glutamic acid|L-Glutaminic acid|L-glutamate|GLU|Glutamate|l-glutamate|Glutaminic acid|2-Aminoglutaric acid|glutamate|DL-Glutamate|DL-Glutaminic acid  (unknown or cytosol or extracellular)
   Genes: cwlK [BSU02810]

167. Probable cytosol aminopeptidase (EC 3.4.11.1) (Leucine aminopeptidase) (LAP) (Leucyl aminopeptidase)
   R-S-Cysteinylglycine + H2O|Water|HO-|OH-|h2o → S-Substituted L-cysteine|R-S-Cysteine + Glycine|Aminoacetic acid|Gly|glycine  (unknown or cytosol or extracellular)
   Genes: pepA [BSU32050]

168. L-amino acid ligase (gly-gln)
   ATP|Adenosine 5'-triphosphate|atp + L-Glutamine|L-2-Aminoglutaramic acid|L-glutamine|l-glutamine + Glycine|Aminoacetic acid|Gly|glycine → ADP|Adenosine 5'-diphosphate|adp + Gly-Gln + H+|h+ + Orthophosphate|Phosphate|Phosphoric acid|Orthophosphoric acid|phosphate|pi  (unknown or cytosol or extracellular)

169. 2-hydroxy-3-keto-5-methylthiopentenyl-1-phosphate phosphatase
   2-Hydroxy-3-keto-5-methylthiopentenyl-1-phosphate|2-Hydroxy-5-(methylthio)-3-oxopent-1-enyl phosphate|2-hydroxy-3-keto-5-methylthiopentenyl-1-phosphate + H2O|Water|HO-|OH-|h2o → 1,2-Dihydroxy-5-(methylthio)pent-1-en-3-one|1,2-dihydroxy-3-keto-5-methylthiopentene + H+|h+ + Orthophosphate|Phosphate|Phosphoric acid|Orthophosphoric acid|phosphate|pi  (unknown or cytosol or extracellular)
   Genes: mtnX [BSU13600]

170. 1,2-dihydroxy-3-keto-5-methylthiopentene dioxygenase (EC 1.13.11.54)
   1,2-Dihydroxy-5-(methylthio)pent-1-en-3-one|1,2-dihydroxy-3-keto-5-methylthiopentene + Oxygen|O2|o2|dioxygen ⇌ 3-(Methylthio)propionic acid|3-Methylthiopropionate|3-methylthiopropionate + CO|Carbon monoxide + Formate|Methanoic acid|Formic acid|formate|FORM  (unknown or cytosol or extracellular)
   Genes: mtnD [BSU13620]

171. 1,2-dihydroxy-3-keto-5-methylthiopentene dioxygenase (EC 1.13.11.54)
   1,2-Dihydroxy-5-(methylthio)pent-1-en-3-one|1,2-dihydroxy-3-keto-5-methylthiopentene + Oxygen|O2|o2|dioxygen → 4-Methylthio-2-oxobutanoic acid|2-keto-4-methylthiobutyrate|4-Methylthio-2-oxobutanoate|4-methylthio 2-oxobutyrate + Formate|Methanoic acid|Formic acid|formate|FORM + H+|h+  (unknown or cytosol or extracellular)
   Genes: mtnD [BSU13620]

172. S-(5-deoxy-D-ribos-5-yl)-L-homocysteine homocysteine-lyase, EC 4.4.1.21
   H2O|Water|HO-|OH-|h2o + S-Ribosyl-L-homocysteine|S-D-Ribosyl-L-homocysteine|Ribose-5-S-homocysteine|S-Ribosylhomocysteine|S-(5-Deoxy-D-ribos-5-yl)-L-homocysteine|S-ribosyl-L-homocysteine|s-d-ribosyl-l-homocysteine ⇌ L-Homocysteine|L-2-Amino-4-mercaptobutyric acid|L-homocysteine + D-Ribose|D-ribose  (unknown or cytosol or extracellular)

173. Autoinducer-2 production protein LuxS|S-ribosylhomocysteine lyase (EC 4.4.1.21)
   S-Ribosyl-L-homocysteine|S-D-Ribosyl-L-homocysteine|Ribose-5-S-homocysteine|S-Ribosylhomocysteine|S-(5-Deoxy-D-ribos-5-yl)-L-homocysteine|S-ribosyl-L-homocysteine|s-d-ribosyl-l-homocysteine ⇌ (S)-4,5-dihydroxypentan-2,3-dione + L-Homocysteine|L-2-Amino-4-mercaptobutyric acid|L-homocysteine  (unknown or cytosol or extracellular)
   Genes: luxS [BSU30670]

174. 5-methyltetrahydropteroyltriglutamate--homocysteine methyltransferase (EC 2.1.1.14)
   5-Methyltetrahydropteroyltri-L-glutamate + L-Homocysteine|L-2-Amino-4-mercaptobutyric acid|L-homocysteine → L-Methionine|Methionine|L-2-Amino-4methylthiobutyric acid|2-Amino-4-(methylthio)butyric acid|L-methionine|methionine|l-methionine + Tetrahydropteroyltri-L-glutamate  (unknown or cytosol or extracellular)
   Genes: metE [BSU13180]

175. phospho-L-threonine phosphatase (periplasmic)
   H2O|Water|HO-|OH-|h2o + L-Threonine O-3-phosphate|L-Threonine phosphate → H+|h+ + Orthophosphate|Phosphate|Phosphoric acid|Orthophosphoric acid|phosphate|pi + L-Threonine|2-Amino-3-hydroxybutyric acid|L-threonine|threonine|l-threonine  (unknown or cytosol or extracellular)

176. Dihydroxy-acid dehydratase (EC 4.2.1.9)
   2,3-Dihydroxy-3-methylbutanoate|2,3-Dihydroxy-isovalerate|2,3-Dihydroxy-isovaleric acid|2,3-dihydroxy-3-methylbutanoate|(R)-2,3-Dihydroxy-3-methylbutanoate|(R)-2,3-Dihydroxy-isovalerate|(R)-2,3-Dihydroxy-isovaleric acid|(2R)-2,3-Dihydroxy-3-methylbutanoate|R-2-3-Dihydroxy-3-methylbutanoate|2,3-dihydroxy-isovalerate → 3-Methyl-2-oxobutanoic acid|3-Methyl-2-oxobutyric acid|3-Methyl-2-oxobutanoate|2-Oxo-3-methylbutanoate|2-Oxoisovalerate|2-Oxoisopentanoate|alpha-Ketovaline|2-Ketovaline|2-Keto-3-methylbutyric acid|3-methyl-2-oxobutanoate|3MOB|2-keto-isovalerate + H2O|Water|HO-|OH-|h2o  (unknown or cytosol or extracellular)
   Genes: ilvD [BSU21870]

177. spermine/spermidine acetyltransferase, EC 2.3.1.57
   2 Acetyl-CoA|Acetyl coenzyme A|acetyl-coA|acetyl-CoA|acetyl-coa + Spermine|N,N'-Bis(3-aminopropyl)-1,4-butanediamine|SPRM → 2 CoA|Coenzyme A|CoA-SH|CoenzymeA|coA|coenzyme a + 2 H+|h+ + N1,N12-Diacetylspermine  (unknown or cytosol or extracellular)
   Genes: bltD [BSU26600]

178. Shikimate kinase I (EC 2.7.1.71)
   ATP|Adenosine 5'-triphosphate|atp + Shikimate|Shikimic acid|3,4,5-Trihydroxy-1-cyclohexenecarboxylic acid|shikimate → ADP|Adenosine 5'-diphosphate|adp + Shikimate 3-phosphate|Shikimate 5-phosphate|Shikimate5-phosphate|shikimate-3-phosphate|3-phosphoshikimate  (unknown or cytosol or extracellular)
   Genes: aroK [BSU03150]

179. 5-Enolpyruvylshikimate-3-phosphate synthase (EC 2.5.1.19)
   Phosphoenolpyruvate|Phosphoenolpyruvic acid|PEP|phosphoenolpyruvate + Shikimate 3-phosphate|Shikimate 5-phosphate|Shikimate5-phosphate|shikimate-3-phosphate|3-phosphoshikimate → 5-O-(1-Carboxyvinyl)-3-phosphoshikimate|O5-(1-Carboxyvinyl)-3-phosphoshikimate|5-O--1-Carboxyvinyl-3-phosphoshikimate|5-O-(1-carboxyvinyl)-3-phosphoshikimate + H+|h+ + Orthophosphate|Phosphate|Phosphoric acid|Orthophosphoric acid|phosphate|pi  (unknown or cytosol or extracellular)
   Genes: aroA [BSU22600]

180. Chorismate synthase (EC 4.2.3.5)
   5-O-(1-Carboxyvinyl)-3-phosphoshikimate|O5-(1-Carboxyvinyl)-3-phosphoshikimate|5-O--1-Carboxyvinyl-3-phosphoshikimate|5-O-(1-carboxyvinyl)-3-phosphoshikimate → Chorismate|Chorismic acid|chorismate + Orthophosphate|Phosphate|Phosphoric acid|Orthophosphoric acid|phosphate|pi  (unknown or cytosol or extracellular)
   Genes: aroF [BSU22710]

181. Chorismate mutase II (EC 5.4.99.5);Chorismate mutase (EC 5.4.99.5)(BSU27910);2-keto-3-deoxy-D-arabino-heptulosonate-7-phosphate synthase I beta (EC 2.5.1.54)|Chorismate mutase I (EC 5.4.99.5)(BSU29750)
   Chorismate|Chorismic acid|chorismate → Prephenate|Prephenic acid|prephenate|prephenate-phe|prephenate-tyr  (unknown or cytosol or extracellular)
   Genes: aroH [BSU22690] or thrR [BSU27910] or aroX [BSU29750]

182. Isovaleryl-CoA dehydrogenase (EC 1.3.99.10)
   FAD|Flavin adenine dinucleotide|Flavin adenine dinucleotide oxidized|Flavinadeninedinucleotideoxidized|fad + 3-Methylbutanoyl-CoA|Isovaleryl-CoA|isovaleryl-CoA ⇌ 3-Methylcrotonyl-CoA|3-Methylbut-2-enoyl-CoA|3-Methylcrotonoyl-CoA|Dimethylacryloyl-CoA|3-methylcrotonyl-CoA + FADH2|Flavin adenine dinucleotide reduced|Flavinadeninedinucleotidereduced|fadh2  (unknown or cytosol or extracellular)
   Genes: ldeJ [BSU18260]

183. Methylcrotonyl-CoA carboxylase carboxyl transferase subunit (EC 6.4.1.4);Biotin carboxylase of methylcrotonyl-CoA carboxylase (EC 6.3.4.14)(BSU18240);Biotin carboxyl carrier protein of methylcrotonyl-CoA carboxylase(Bsu1823a)
   3-Methylcrotonyl-CoA|3-Methylbut-2-enoyl-CoA|3-Methylcrotonoyl-CoA|Dimethylacryloyl-CoA|3-methylcrotonyl-CoA + ATP|Adenosine 5'-triphosphate|atp + HCO3-|Bicarbonate|Hydrogencarbonate|Acid carbonate|Carbonic acid|Dihydrogen carbonate|H2CO3|carbonic acid|carbonicacid|HCO(3-)|HCO3(-) → 3-Methylglutaconyl-CoA|trans-3-Methylglutaconyl-CoA|3-methylglutaconyl-CoA + ADP|Adenosine 5'-diphosphate|adp + H+|h+ + Orthophosphate|Phosphate|Phosphoric acid|Orthophosphoric acid|phosphate|pi  (unknown or cytosol or extracellular)
   Genes: ldeE [BSU18210] and ldeHA [BSU18240]

184. Alcohol dehydrogenase GbsB (type III ), essential for the utilization of choline (EC 1.1.1.1), EC 1.1.99.1
   Choline|Bilineurine|choline + FAD|Flavin adenine dinucleotide|Flavin adenine dinucleotide oxidized|Flavinadeninedinucleotideoxidized|fad ⇌ Betaine aldehyde|betaine aldehyde + FADH2|Flavin adenine dinucleotide reduced|Flavinadeninedinucleotidereduced|fadh2  (unknown or cytosol or extracellular)
   Genes: gbsB [BSU31050]

185. histidine ammonia-lyase (EC 4.3.1.3)
   L-Histidine|(S)-alpha-Amino-1H-imidazole-4-propionic acid|L-histidine|l-histidine → NH3|Ammonia|Ammonium|NH4+|NH4plus|nh4+ + Urocanate|Urocanic acid|urocanate  (unknown or cytosol or extracellular)
   Genes: hutH [BSU39350]

186. Ornithine carbamoyltransferase (EC 2.1.3.3)
   Carbamoyl phosphate|Carbamoylphosphate|carbamoyl-phosphate|carbamoyl phosphate + L-Ornithine|(S)-2,5-Diaminovaleric acid|(S)-2,5-Diaminopentanoic acid|(S)-2,5-Diaminopentanoate|Ornithine|2,5-Diaminovaleric acid|2,5-Diaminopentanoic acid|2,5-Diaminopentanoate|L-ornithine|ornithine|l-ornithine → L-Citrulline|2-Amino-5-ureidovaleric acid|Citrulline|L-citrulline|citrulline + 2 H+|h+ + Orthophosphate|Phosphate|Phosphoric acid|Orthophosphoric acid|phosphate|pi  (unknown or cytosol or extracellular)
   Genes: argF [BSU11250]

187. Imidazole glycerol phosphate synthase cyclase subunit (EC 4.1.3.-);Imidazole glycerol phosphate synthase amidotransferase subunit (EC 2.4.2.-)(BSU34890)
   L-Glutamine|L-2-Aminoglutaramic acid|L-glutamine|l-glutamine + N-(5'-Phospho-D-1'-ribulosylformimino)-5-amino-1-(5''-phospho-D- ribosyl)-4-imidazolecarboxamide|5-[(5-Phospho-1-deoxyribulos-1-ylamino)methylideneamino]-1-(5- phosphoribosyl)imidazole-4-carboxamide|Phosphoribulosyl-formimino-AICAR-phosphate|5-[(5-phospho-1-deoxyribulos-1-ylamino)methylideneamino]-1-(5-phosphoribosyl)imidazole-4-carboxamide|phosphoribulosylformimino-AICAR-phosphate|N-(5'-phospho-D-1'-ribulosylformimino)-5-amino-1-(5''-phosphoribosyl)-4-imidazolecarboxamide → 1-(5'-Phosphoribosyl)-5-amino-4-imidazolecarboxamide|5'-Phosphoribosyl-5-amino-4-imidazolecarboxamide|5'-Phospho-ribosyl-5-amino-4-imidazole carboxamide|AICAR|5-Aminoimidazole-4-carboxamide ribotide|5-Phosphoribosyl-4-carbamoyl-5-aminoimidazole|5-Amino-1-(5-phospho-D-ribosyl)imidazole-4-carboxamide|5-Amino-1-(5-Phospho-D-ribosyl)imidazole-4-carboxamide|5-Amino-1--5-Phospho-D-ribosylimidazole-4-carboxamide|aicar + D-erythro-1-(Imidazol-4-yl)glycerol 3-phosphate|D-erythro-Imidazole-glycerol 3-phosphate|D-erythro-Imidazole-glycerol phosphate|D-erythro-1-(imidazol-4-yl)glycerol 3-phosphate|D-erythro-imidazol-glycerol-phosphate|d-erythro-imidazole-glycerol-phosphate + L-Glutamate|L-Glutamic acid|L-Glutaminic acid|L-glutamate|GLU|Glutamate|l-glutamate|Glutaminic acid|2-Aminoglutaric acid|glutamate|DL-Glutamate|DL-Glutaminic acid + H+|h+  (unknown or cytosol or extracellular)
   Genes: hisF [BSU34870] and hisH [BSU34890]

188. Imidazoleglycerol-phosphate dehydratase (EC 4.2.1.19)
   D-erythro-1-(Imidazol-4-yl)glycerol 3-phosphate|D-erythro-Imidazole-glycerol 3-phosphate|D-erythro-Imidazole-glycerol phosphate|D-erythro-1-(imidazol-4-yl)glycerol 3-phosphate|D-erythro-imidazol-glycerol-phosphate|d-erythro-imidazole-glycerol-phosphate → H2O|Water|HO-|OH-|h2o + 3-(Imidazol-4-yl)-2-oxopropyl phosphate|Imidazole-acetol phosphate|imidazole-acetol- phosphate|imidazole-acetol-phosphate|3-(imidazol-4-yl)-2-oxopropyl phosphate|imidazole acetol-phosphate  (unknown or cytosol or extracellular)
   Genes: hisB [BSU34900]

189. hydroxymethylglutaryl-CoA lyase (EC 4.1.3.4)
   (S)-3-Hydroxy-3-methylglutaryl-CoA|Hydroxymethylglutaryl-CoA|Hydroxymethylglutaroyl coenzyme A|HMG-CoA|3-Hydroxy-3-methylglutaryl-CoA|3-hydroxy-3-methylglutaryl-CoA|(S)-3-hydroxy-3-methylglutaryl-CoA ⇌ Acetoacetate|3-Oxobutanoic acid|beta-Ketobutyric acid|Acetoacetic acid|acetoacetate + Acetyl-CoA|Acetyl coenzyme A|acetyl-coA|acetyl-CoA|acetyl-coa  (unknown or cytosol or extracellular)
   Genes: ldeG [BSU18230]

190. Putative phosphinothricin acetyltransferase ywnh (PPT N-acetyltransferase) (EC 2.3.1.183)
   Acetyl-CoA|Acetyl coenzyme A|acetyl-coA|acetyl-CoA|acetyl-coa + Demethylphosphinothricin|(2S)-2-Amino-4-(hydroxyphosphinyl)butanoic acid → CoA|Coenzyme A|CoA-SH|CoenzymeA|coA|coenzyme a + N-Acetyldemethylphosphinothricin|N-Adpt  (unknown or cytosol or extracellular)
   Genes: ywnH [BSU36560]

191. spermine/spermidine acetyltransferase, EC 2.3.1.57
   Acetyl-CoA|Acetyl coenzyme A|acetyl-coA|acetyl-CoA|acetyl-coa + Spermidine|N-(3-Aminopropyl)-1,4-butane-diamine|spermidine → N1-Acetylspermidine + CoA|Coenzyme A|CoA-SH|CoenzymeA|coA|coenzyme a + H+|h+  (unknown or cytosol or extracellular)
   Genes: bltD [BSU26600]

192. homoserine kinase (EC 2.7.1.39)
   ATP|Adenosine 5'-triphosphate|atp + L-Homoserine|2-Amino-4-hydroxybutyric acid|L-homoserine → ADP|Adenosine 5'-diphosphate|adp + O-Phospho-L-homoserine|O-phospho-L-homoserine|o-phospho-l-homoserine  (unknown or cytosol or extracellular)
   Genes: thrB [BSU32240]

193. homoserine O-succinyltransferase (EC 2.3.1.46)
   L-Homoserine|2-Amino-4-hydroxybutyric acid|L-homoserine + Succinyl-CoA|Succinyl coenzyme A|succinyl-CoA|succinyl-coa → CoA|Coenzyme A|CoA-SH|CoenzymeA|coA|coenzyme a + O-Succinyl-L-homoserine|O-succinyl-L-homoserine  (unknown or cytosol or extracellular)
   Genes: metAA [BSU21910]

194. 2-Aminoadipate 6-semialdehyde
   L-2-Aminoadipate 6-semialdehyde|2-Aminoadipate 6-semialdehyde → 2,3,4,5-Tetrahydropyridine-2-carboxylate|delta1-Piperideine-6-L-carboxylate|2,3,4,5-tetrahydropyridine-2-carboxylate + H2O|Water|HO-|OH-|h2o + H+|h+  (unknown or cytosol or extracellular)

195. Leucyl-tRNA synthetase (EC 6.1.1.4)
   ATP|Adenosine 5'-triphosphate|atp + L-Leucine|2-Amino-4-methylvaleric acid|(2S)-alpha-2-Amino-4-methylvaleric acid|(2S)-alpha-Leucine|L-leucine|l-leucine + tRNA(Leu) → AMP|Adenosine 5'-monophosphate|Adenylic acid|Adenylate|5'-AMP|5'-Adenylic acid|5'-Adenosine monophosphate|Adenosine 5'-phosphate|amp + L-Leucyl-tRNA|L-Leucyl-tRNA(Leu) + Pyrophosphate|Pyrophosphoric acid|Diphosphate|PPi|diphosphate|pyrophosphate  (unknown or cytosol or extracellular)
   Genes: leuS [BSU30320]

196. 6-Amino-2-oxohexanoate cyclation
   6-Amino-2-oxohexanoate|2-Oxo-6-aminocaproate → 1,2-Didehydropiperidine-2-carboxylate|delta1-Piperideine-2-carboxylate + H2O|Water|HO-|OH-|h2o + H+|h+  (unknown or cytosol or extracellular)

197. rxn03012
   L-2-Amino-6-oxoheptanedioate|L-2-Amino-6-oxopimelate → H2O|Water|HO-|OH-|h2o + H+|h+ + 2,3,4,5-Tetrahydrodipicolinate|delta1-Piperidine-2,6-dicarboxylate|L-2,3,4,5-Tetrahydrodipicolinate|(S)-2,3,4,5-Tetrahydropyridine-2,6-dicarboxylate|2-3-4-5-Tetrahydrodipicolinate|tetrahydrodipicolinate  (unknown or cytosol or extracellular)

198. Phosphoribosylformimino-5-aminoimidazole carboxamide ribotide isomerase (EC 5.3.1.16)
   5-(5-Phospho-D-ribosylaminoformimino)-1-(5-phosphoribosyl)- imidazole-4-carboxamide|N-(5'-Phospho-D-ribosylformimino)-5-amino-1-(5''-phospho-D-ribosyl)- 4-imidazolecarboxamide|N-(5'-Phosphoribosylformimino)-5-amino-1-(5''-phosphoribosyl)-4- imidazolecarboxamide|Phosphoribosyl-formimino-AICAR-phosphate|1-(5-Phosphoribosyl)-5-[(5- phosphoribosylamino)methylideneamino]imidazole-4-carboxamide|1-(5-Phosphoribosyl)-5-[(5-phosphoribosylamino)methylideneamino]imidazole-4-carboxamide|phosphoribosylformimino-AICAR-phosphate|phosphoribosylformiminoaicar-phosphate|N-(5'-phospho-D-ribosylformimino)-5-amino-1-(5''-phosphoribosyl)-4-imidazolecarboxamide ⇌ N-(5'-Phospho-D-1'-ribulosylformimino)-5-amino-1-(5''-phospho-D- ribosyl)-4-imidazolecarboxamide|5-[(5-Phospho-1-deoxyribulos-1-ylamino)methylideneamino]-1-(5- phosphoribosyl)imidazole-4-carboxamide|Phosphoribulosyl-formimino-AICAR-phosphate|5-[(5-phospho-1-deoxyribulos-1-ylamino)methylideneamino]-1-(5-phosphoribosyl)imidazole-4-carboxamide|phosphoribulosylformimino-AICAR-phosphate|N-(5'-phospho-D-1'-ribulosylformimino)-5-amino-1-(5''-phosphoribosyl)-4-imidazolecarboxamide  (unknown or cytosol or extracellular)
   Genes: hisA [BSU34880]

199. Methionyl-tRNA synthetase
   ATP|Adenosine 5'-triphosphate|atp + L-Selenomethionine + tRNA(Met) → AMP|Adenosine 5'-monophosphate|Adenylic acid|Adenylate|5'-AMP|5'-Adenylic acid|5'-Adenosine monophosphate|Adenosine 5'-phosphate|amp + Selenomethionyl-tRNA(Met) + Pyrophosphate|Pyrophosphoric acid|Diphosphate|PPi|diphosphate|pyrophosphate  (unknown or cytosol or extracellular)
   Genes: metS [BSU00380]

200. Dihydroxy-acid dehydratase (EC 4.2.1.9)
   2,3-Dihydroxy-3-methylpentanoate|2,3-Dihydroxy-3-methylvalerate|2,3-dihydroxy-3-methylvalerate|2,3-dihydroxy-3-methylpentanoate|(R)-2,3-Dihydroxy-3-methylpentanoate|(R)-2,3-Dihydroxy-3-methylvalerate|(2R,3R)-2,3-Dihydroxy-3-methylpentanoate|R-2-3-Dihydroxy-3-methylpentanoate → (S)-3-Methyl-2-oxopentanoic acid|3-Methyl-2-oxopentanoate|(S)-3-Methyl-2-oxopentanoate|(3S)-3-Methyl-2-oxopentanoic acid|(3S)-3-Methyl-2-oxopentanoate|S-3-Methyl-2-oxopentanoate|3MOP|2-Oxo-3-methylvalerate|3-methyl-2-oxopentanoate|2-keto-3-methylvalerate|2-keto-3-methyl-valerate + H2O|Water|HO-|OH-|h2o  (unknown or cytosol or extracellular)
   Genes: ilvD [BSU21870]

201. Butyryl-CoA dehydrogenase (EC 1.3.99.2)
   2 2-Methylpropanoyl-CoA|2-Methylpropionyl-CoA|Isobutyryl-CoA|isobutyryl-CoA + Oxygen|O2|o2|dioxygen → 2 2-Methylprop-2-enoyl-CoA|Methacrylyl-CoA|Methylacrylyl-CoA|methylacrylyl-CoA + 2 H2O|Water|HO-|OH-|h2o  (unknown or cytosol or extracellular)
   Genes: mmgC [BSU24150]

202. Butyryl-CoA dehydrogenase (EC 1.3.99.2)
   2 2-Methylbutanoyl-CoA|2-Methylbutyryl-CoA|2-methylbutyryl-CoA|(S)-2-Methylbutanoyl-CoA|M 2 Methyl butyryl CoA + Oxygen|O2|o2|dioxygen → 2 2-Methylbut-2-enoyl-CoA|trans-2-Methylbut-2-enoyl-CoA|Tiglyl-CoA|(E)-2-Methylcrotonoyl-CoA|Methylcrotonoyl-CoA|Methylcrotonyl-CoA|Tigloyl-CoA|2-Methylcrotanoyl-CoA + 2 H2O|Water|HO-|OH-|h2o  (unknown or cytosol or extracellular)
   Genes: mmgC [BSU24150]

203. Dihydroxy-acid dehydratase (EC 4.2.1.9)
   2,3-Dihydroxy-3-methylpentanoate|2,3-Dihydroxy-3-methylvalerate|2,3-dihydroxy-3-methylvalerate|2,3-dihydroxy-3-methylpentanoate|(R)-2,3-Dihydroxy-3-methylpentanoate|(R)-2,3-Dihydroxy-3-methylvalerate|(2R,3R)-2,3-Dihydroxy-3-methylpentanoate|R-2-3-Dihydroxy-3-methylpentanoate → (3R)-3-Methyl-2-oxopentanoic acid|(R)-2-Oxo-3-methylpentanoic acid|(R)-2-Oxo-3-methylpentanoate + H2O|Water|HO-|OH-|h2o  (unknown or cytosol or extracellular)
   Genes: ilvD [BSU21870]

Subsystem: Amino Acids and Derivatives